ECOR50_model (tsuruubi/ECORMA), a genome-scale metabolic model of an organism or community that the file does not name: subsystems with one or two reactions
The model file names no subsystems; reactions are grouped by the subsystem or pathway that their identifiers have in BiGG, VMH, KEGG or MetaCyc, so a group may be only a fragment of its pathway.

- (R)-Propane-1,2-diol → H2O + Propanal in the cytosol. R Propane 1 2 diol dehydratase, no gene assigned.
- CoA + NAD+ + Propanal → H+ + NADH + Propanoyl-CoA in the cytosol. Methylmalonate-semialdehyde dehydrogenase (propanol) (EC 1.2.1.87), encoded by ECOR50_cds_4303.
Subsystem: 1 2 Propanediol Catabolism

- Guanosine 3 phosphate + H2O ⇌ Guanosine + Phosphate in the cytosol. 3  nucleotidase  guanosine 3  phosphate (EC 3.1.3.6), encoded by ECOR50_cds_3940.
- 2 H2O + O2 + Urate → Allantoin + CO2 + Hydrogen peroxide in the cytosol. Uricase (EC 1.7.3.3), no gene assigned.
Subsystem: Nucleotides and nucleic acids

- CoA + 3-Oxoadipyl-CoA → Acetyl-CoA + Succinyl-CoA in the cytosol. 3-oxoadipyl-CoA thiolase (EC 2.3.1.16, 2.3.1.174), encoded by ECOR50_cds_1005.
- 4-Carboxymuconolactone + H+ → 5-Oxo-4,5-dihydrofuran-2-acetate + CO2 in the cytosol. 4 carboxymuconolactone decarboxylase (EC 4.1.1.44), no gene assigned.
Subsystem: Benzoate degradation

- 6 Aminopenicillanic acid [extracellular space] ⇌ 6 Aminopenicillanic acid [periplasm]. 6 aminopenicillanic acid transport via outer membrane porin, encoded by ECOR50_cds_0571 or ECOR50_cds_1681 or ECOR50_cds_1702 or ECOR50_cds_3483.
- Penicillin G C16H18N2O4S [extracellular space] ⇌ Penicillin G C16H18N2O4S [periplasm]. Penicillin transport via outer membrane porin, encoded by ECOR50_cds_0571 or ECOR50_cds_1681 or ECOR50_cds_1702 or ECOR50_cds_3483.
Subsystem: penicillin breakdown

- Acetoacetyl-CoA + H+ + NADPH ⇌ (R)-3-Hydroxybutyryl-CoA + NADP+ in the cytosol. Acetoacetyl CoA reductase (EC 1.1.1.36), no gene assigned.
Subsystem: PHB byosynthesis

- Starch → Dextrin in the extracellular space. Alpha amylase (EC 3.2.1.1), encoded by ECOR50_cds_4195.
- L-Arabinose + H+ + NADPH ⇌ L Arabinitol + NADP+ in the cytosol. Arabinose reductase (EC 1.1.1.2, 1.1.1.21), encoded by ECOR50_cds_1735 or ECOR50_cds_1738.
Subsystem: Carbohydrates and related molecules

- H+ + Pyruvate + Thiamine diphosphate → CO2 + Hydroxy ethyl Thiamin diphosphate in the cytosol. Acetolactate synthase (EC 2.2.1.6), no gene assigned.
- Glyceraldehyde 3-phosphate + NAD+ + Phosphate → 3-Phospho-D-glyceroyl phosphate + NADH + H+ in the cytosol. Glyceraldehyde-3-phosphate dehydrogenase, encoded by ECOR50_cds_3462.
Subsystem: Energy Production and Conversion

- NAD+ + Palmitoyl-CoA (n-C16:0CoA) ⇌ H+ + Trans-Hexadec-2-enoyl-CoA + NADH in the cytosol. Acyl-CoA dehydrogenase (hexadecanoyl-CoA), encoded by ECOR50_cds_4068.
Subsystem: Lipids

- FMN C17H19N4O9P + H2O → Phosphate + Riboflavin C17H20N4O6 in the cytosol. Acid phosphatase (FMN) (EC 3.1.3.102, 3.1.3.2), encoded by ECOR50_cds_1594 or ECOR50_cds_2442 or ECOR50_cds_3637 or ECOR50_cds_3806.
Subsystem: Riboflavin metabolism

- R Acetoin + CoA + NAD+ → Acetaldehyde + Acetyl-CoA + H+ + NADH in the cytosol. Acetoin dehydrogenase, encoded by ECOR50_cds_1329.
Subsystem: Alternate Carbon, Butanediol Metabolism

- Adenosyl-cobyric acid + D-1-Aminopropan-2-ol O-phosphate + ATP → Adenosyl cobinamide phosphate + ADP + H+ + Phosphate in the cytosol. Adenosylcobinamide-phosphate synthase (EC 6.3.1.10), no gene assigned.
Subsystem: Vitamins and Cofactor Biosynthesis

- Adenosyl cobinamide + H2O ⇌ Adenosyl-cobyric acid + 1-Aminopropan-2-ol in the cytosol. MNXR85327 (EC 3.5.1.90), no gene assigned.
Subsystem: Vitamins & Cofactor Biosynthesis

- ADPglucose + H2O → AMP + D-Glucose 1-phosphate + 2 H+ in the cytosol. ADPglucose diphosphatase (EC 3.6.1.13, 3.6.1.21, 3.6.1.9), no gene assigned.
Subsystem: Nucleotides

- ATP + H+ + Selenate → Adenylylselenate + Diphosphate in the cytosol. Selenate adenylyltransferase (EC 2.7.7.4), no gene assigned.
- Adenylylselenate + ATP → 3'-Phosphoadenylylselenate + ADP + H+ in the cytosol. Adenylyl-selenate kinase (EC 2.7.1.25), no gene assigned.
Subsystem: Selenoamino acid metabolism

- 5-amino-1-(5-phospho-D-ribosyl)imidazole + H2O → 4-Amino-5-hydroxymethyl-2-methylpyrimidine + Glycolaldehyde + 0.5 O2 + Phosphate in the cytosol. 4 amino 5 hydroxymethyl 2 methylpyrimidine synthetase, encoded by ECOR50_cds_0572.
Subsystem: Coenzymes and prosthetic groups

- D-Glyceraldehyde + H+ + NADPH ⇌ Glycerol + NADP+ in the cytosol. Alcohol dehydrogenase  glycerol  NADP (EC 1.1.1.2, 1.1.1.21, 1.1.1.372, 1.1.1.72), encoded by ECOR50_cds_1734.
- ATP + Dihydroxyacetone → ADP + Dihydroxyacetone phosphate + H+ in the cytosol. Dihydroxyacetone kinase (EC 2.7.1.29), encoded by ECOR50_cds_4472.
Subsystem: Glycerolipid metabolism

- Aminoacetaldehyde + H2O + NAD+ ⇌ Glycine + 2 H+ + NADH in the cytosol. Aminoacetaldehyde oxidation, no gene assigned.
- Adenosine 5'-phosphosulfate + Reduced thioredoxin → AMP + 2 H+ + Sulfite + Oxidized thioredoxin in the cytosol. Adenosine 5'-phosphosulfate reductase; (EC 1.8.4.10), encoded by ECOR50_cds_3685.
Subsystem: Sulfur metabolism

- Acetamide + H2O → Acetate + Ammonium in the cytosol. Amidase (EC 3.5.1.4), encoded by ECOR50_cds_4070.
- Choline + NAD+ → Betaine aldehyde + H+ + NADH in the cytosol. Choline dehydrogenase (EC 1.1.1.1), encoded by ECOR50_cds_1749 or ECOR50_cds_2098 or ECOR50_cds_4708.
Subsystem: Other Amino Acid Metabolism

- Arsenite [cytosol] + H+ [periplasm] → Arsenite [periplasm] + H+ [cytosol]. Arsenite transporter via proton antiport  periplasm, encoded by ECOR50_cds_2728.
Subsystem: Heavy Metal Tolerance

- Betaine aldehyde + H2O + NAD+ → Glycine betaine + 2 H+ + NADH in the cytosol. Betaine-aldehyde dehydrogenase (EC 1.2.1.8), encoded by ECOR50_cds_1750.
Subsystem: Glycine, serine and threonine metabolism

- N-Carbamoyl-beta-alanine + H2O + 2 H+ → Beta-Alanine + CO2 + Ammonium in the cytosol. Beta-ureidopropionase (EC 3.5.1.6), encoded by ECOR50_cds_1374.
- H2O + UTP → H+ + Phosphate + UDP in the cytosol. Nucleoside-triphosphatase (UTP) (EC 3.1.3.2, 3.6.1.15, 3.6.1.39, 3.6.1.5), encoded by ECOR50_cds_1966.
Subsystem: Pyrimidine metabolism

- 2 Hydrogen peroxide → 2 H2O + O2 in the cytosol. Catalase (EC 1.11.1.21, 1.11.1.6), encoded by ECOR50_cds_0220 or ECOR50_cds_3942.
- 2 H+ + 2 Superoxide anion → Hydrogen peroxide + O2 in the cytosol. Superoxide dismutase (EC 1.15.1.1), encoded by ECOR50_cds_0297 or ECOR50_cds_2537.
Subsystem: ROS Detoxification

- H2O [cytosol] + 4 UDPglucose [cytosol] → Cellulose (n=4 repeating units) [periplasm] + 4 H+ [cytosol] + 4 UDP [cytosol]. Cellulose synthase  UDP forming, encoded by ECOR50_cds_2162 and ECOR50_cds_2163 and ECOR50_cds_2165.
- Cellulose (n=4 repeating units) + H2O → 2 Cellobiose in the periplasm. Endo 1 4 D glucanase cellolose, encoded by ECOR50_cds_2164.
Subsystem: Cell Envelope Biosynthesis, Cellulose Metabolism

- Carboxymycobactin T (R=8 carbon, final carbon is carboxyl group) [cytosol] + Iron (Fe3+) [extracellular space] → Iron(III) chelated carboxymycobactin T (R=8 carbon, final carbon is carboxyl group) [cytosol]. CMCBTFL, encoded by ECOR50_cds_3687.
- Iron(III) chelated carboxymycobactin T (R=8 carbon, final carbon is carboxyl group) → Carboxymycobactin T (R=8 carbon, final carbon is carboxyl group) + Iron (Fe3+) + H+ in the cytosol. CMCBTFU, encoded by ECOR50_cds_3687.
Subsystem: Redox Metabolism

- Hydrogen cyanide + Thiosulfate → H+ + Sulfite + Thiocyanate in the cytosol. Cyanide sulfurtransferase (EC 2.8.1.1), encoded by ECOR50_cds_1259 or ECOR50_cds_1514 or ECOR50_cds_2051 or ECOR50_cds_2872 or ECOR50_cds_4205.
Subsystem: Sulfite metabolism

- 2 Ferricytochrome c C42H52FeN8O6S2 [cytosol] + Reduced pyrroloquinoline-quinone [periplasm] → 2 Ferrocytochrome c C42H53FeN8O6S2 [cytosol] + Pyrroloquinoline-quinone [periplasm]. Cytochrome c reductase  pqq dependent, no gene assigned.
- H2O + Phenethylamine + Pyrroloquinoline-quinone → Ammonium + Phenylacetaldehyde + Reduced pyrroloquinoline-quinone in the periplasm. Phenethylamine pqq  oxidoreductase  deaminating, encoded by ECOR50_cds_3623.
Subsystem: Aromatic Compounds Degradation, Phenylacetyl CoA Catabolom

- 2,5-diketo-D-gluconate + H+ + NADPH → 2-Dehydro-D-gluconate + NADP+ in the cytosol. 2 5 diketo D gluconate reductase, encoded by ECOR50_cds_3474.
Subsystem: Alternate Carbon, Ascorbate and Aldarate Metabolism

- ATP + CoA + Octanoate (n-C8:0) → AMP + Octanoyl-CoA (n-C8:0CoA) + Diphosphate in the cytosol. Fatty-acid--CoA ligase (octanoate) (EC 6.2.1.3), no gene assigned.
Subsystem: Fatty acid activation

- FADH2 + Menaquinone 8 → FAD + Menaquinol 8 in the cytosol. Menaquinone:FAD oxidoreductase, encoded by ECOR50_cds_0255 or ECOR50_cds_0793 or (ECOR50_cds_0793 and ECOR50_cds_4191).
Subsystem: Energy Metabolism

- Dodecanoyl-ACP (n-C12:0ACP) + 2 H+ + Malonyl-[acyl-carrier protein] + NADPH → Acyl carrier protein + CO2 + H2O + NADP+ + Cis-tetradec-7-enoyl-[acyl-carrier protein] (n-C14:1) in the cytosol. Fatty acid biosynthesis (n-C14:1), encoded by ECOR50_cds_2301.
Subsystem: Fatty acid synthesis

- D-Fructose 1-phosphate ⇌ Dihydroxyacetone phosphate + D-Glyceraldehyde in the cytosol. D Fructose 1 phosphate D glyceraldehyde 3 phosphate lyase (EC 4.1.2.13), encoded by ECOR50_cds_2826 or ECOR50_cds_2827.
- NAD+ + D-Sorbitol → D-Fructose + H+ + NADH in the cytosol. D sorbitol dehydrogenase  D fructose producing (EC 1.1.1.14, 1.1.1.15), encoded by ECOR50_cds_0175 or ECOR50_cds_0177.
Subsystem: Fructose and mannose metabolism

- Formate + NAD+ → CO2 + NADH in the cytosol. Formate dehydrogenase (EC 1.2.1.2), encoded by ECOR50_cds_2519 or ECOR50_cds_2524 or ECOR50_cds_4455.
Subsystem: Methane metabolism

- Flavin mononucleotide reduced C17H21N4O9P + Methanesulfonate + O2 → Formaldehyde + FMN C17H19N4O9P + H2O + H+ + Sulfite in the cytosol. FmnRD dependent monooxygenase  methanesulfonate, no gene assigned.
- 3 H2O + Hydrogen sulfide + 3 NADP+ ⇌ 5 H+ + 3 NADPH + Sulfite in the cytosol. Sulfite reductase  NADPH2 (EC 1.8.1.2), encoded by ECOR50_cds_2938.
Subsystem: Phosphate and sulfur

- FMN C17H19N4O9P + H+ + NADPH → Flavin mononucleotide reduced C17H21N4O9P + NADP+ in the cytosol. FMN reductase  NADPH dependent, encoded by ECOR50_cds_1601.
Subsystem: Membrane bioenergetics

- Beta D-Galactose → D-Galactose in the cytosol. Aldose 1-epimerase (galactose) (EC 5.1.3.3), encoded by ECOR50_cds_2500.
Subsystem: Galactose metabolism

- Beta D-Galactose [extracellular space] + H+ [extracellular space] → Beta D-Galactose [cytosol] + H+ [cytosol]. GALt2_3, no gene assigned.
- H+ [extracellular space] + D-Sorbitol [extracellular space] → H+ [cytosol] + D-Sorbitol [cytosol]. D sorbitol transport in via proton symport, encoded by ECOR50_cds_2819.
Subsystem: Secondary transporters

- Glutaryl-CoA mitochondria ⇌ Crotonoyl-CoA + CO2 + H+ in the cytosol. GCDH, no gene assigned.
Subsystem: Lysine degradation

- Adenosyl cobinamide + GTP ⇌ Adenosyl cobinamide phosphate + GDP + H+ in the cytosol. GDOCBIK, no gene assigned.
Subsystem: Vitamin B12 and protoheme metabolism

- Glycolate + O2 → Glyoxylate + Hydrogen peroxide in the cytosol. Glycolate oxidase (EC 1.1.3.15), encoded by ECOR50_cds_0266.
- (R)-3-Hydroxybutyryl-CoA ⇌ Crotonoyl-CoA + H2O in the cytosol. (3R)-3-Hydroxybutanoyl-CoA hydro-lyase (EC 4.2.1.55), no gene assigned.
Subsystem: Glyoxylate and dicarboxylate metabolism

- 2 Reduced glutathione + Hydrogen peroxide → Oxidized glutathione + 2 H2O in the cytosol. Glutathione peridoxase (EC 1.11.1.9), encoded by ECOR50_cds_0242.
Subsystem: Glutathione metabolism

- Alpha D-glucose ⇌ D-Glucose in the cytosol. Aldose 1-epimerase (EC 5.1.3.3), encoded by ECOR50_cds_2500.
Subsystem: Carbohydrate Metabolism

- Myo-Inositol + NAD+ → 2-Inosose + H+ + NADH in the cytosol. Inositol 2-dehydrogenase (EC 1.1.1.18), encoded by ECOR50_cds_0332 or ECOR50_cds_1893 or ECOR50_cds_5142.
Subsystem: Central Metabolism

- ATP + (R)-3-Hydroxybutanoate + 2 L-Lysine + 2 NADP+ + 3.5 O2 + Octanoyl-CoA (n-C8:0CoA) + Salicylate + L-Serine → ADP + Carboxymycobactin T (R=8 carbon, final carbon is carboxyl group) + CO2 + CoA + 5 H2O + 2 H+ + 2 NADPH + Phosphate in the cytosol. MCBTS3, encoded by ECOR50_cds_4160.
Subsystem: Membrane Metabolism

- 5-Methylcytosine + H2O + H+ → Ammonium + Thymine in the cytosol. 5-Methylcytosine aminohydrolase (EC 3.5.4.1), encoded by ECOR50_cds_1475.
- DUMP + H2O → Deoxyuridine + Phosphate in the cytosol. 5'-nucleotidase (dUMP), encoded by ECOR50_cds_3940.
Subsystem: Nucleotide Metabolism

- H+ + Malonate semialdehyde ⇌ Acetaldehyde + CO2 in the cytosol. MSADC, no gene assigned.
Subsystem: Alanine, aspartate and glutamate metabolism

- H2O + NAD+ ⇌ AMP + NMN + 2 H+ in the cytosol. NAD diphosphatase, peroxisomal, encoded by ECOR50_cds_2838.
Subsystem: Lipid Metabolism

- Nitrite [cytosol] ⇌ Nitrite [extracellular space]. Nitrite transport, extracellular, encoded by ECOR50_cds_0537.
- Zinc [extracellular space] → Zinc [cytosol]. Cation Diffusion Facilitator (Cdf) Tcdb:2.A.4.2.3, encoded by ECOR50_cds_3365.
Subsystem: Channel-type facilitator

- H+ + Ammonia ⇌ Ammonium in the cytosol. Ammomnium proton dissociation, spontaneous (no gene).
Subsystem: Other

- H2O + NMN → Phosphate + N Ribosylnicotinamide in the cytosol. Nicotinamide ribonucleotide phosphohydrolase (EC 3.1.3.-, 3.1.3.5), encoded by ECOR50_cds_3940.
- H2O + Nicotinate D-ribonucleotide → Nicotinate D-ribonucleoside + Phosphate in the cytosol. 5'-nucleotidase (EC 3.1.3.-, 3.1.3.5), encoded by ECOR50_cds_3940.
Subsystem: NAD Metabolism

- Nitrate [extracellular space] ⇌ Nitrate [cytosol]. Nitrate transport, extracellular, encoded by ECOR50_cds_0537.
Subsystem: NO3 transport

- ATP + H2O → ADP + H+ + Phosphate in the cytosol. Nucleoside-triphosphatase (ATP) (EC 3.6.1.15, 3.6.1.3, 3.6.1.5, 3.6.1.8, 3.6.3.1, 3.6.3.10, 3.6.3.11, 3.6.3.12, 3.6.3.14, 3.6.3.15, 3.6.3.16, 3.6.3.17, 3.6.3.18, 3.6.3.19, 3.6.3.2, 3.6.3.20, 3.6.3.21, 3.6.3.22, 3.6.3.23, 3.6.3.24, 3.6.3.25, 3.6.3.26, 3.6.3.27, 3.6.3.28, 3.6.3.29, 3.6.3.3, 3.6.3.30, 3.6.3.31, 3.6.3.32, 3.6.3.33, 3.6.3.34, 3.6.3.35, 3.6.3.36, 3.6.3.37, 3.6.3.38, 3.6.3.39, 3.6.3.4, 3.6.3.40, 3.6.3.41, 3.6.3.42, 3.6.3.43, 3.6.3.44, 3.6.3.46, 3.6.3.47, 3.6.3.48, 3.6.3.49, 3.6.3.5, 3.6.3.50, 3.6.3.51, 3.6.3.52, 3.6.3.53, 3.6.3.54, 3.6.3.6, 3.6.3.7, 3.6.3.8, 3.6.3.9, 3.6.4.1, 3.6.4.10, 3.6.4.11, 3.6.4.12, 3.6.4.13, 3.6.4.2, 3.6.4.3, 3.6.4.4, 3.6.4.5, 3.6.4.6, 3.6.4.7, 3.6.4.8, 3.6.4.9), encoded by ECOR50_cds_0820 or ECOR50_cds_3158.
- ATP + H2O → ADP + H+ + Phosphate in the cytosol. ATP maintenance requirement (EC 3.6.1.15, 3.6.1.3, 3.6.1.5), no gene assigned.
Subsystem: Biomass and maintenance functions

- 4-Methyl-2-oxopentanoate + CoA + NAD+ ⇌ CO2 + Isovaleryl-CoA + NADH in the cytosol. 2-oxoisovalerate dehydrogenase (acylating; 4-methyl-2-oxopentaoate) (EC 1.2.1.25), no gene assigned.
Subsystem: Valine, leucine and isoleucine degradation

- H+ + Lipoamide + Pyruvate → S-Acetyldihydrolipoamide + CO2 in the cytosol. Pyruvate dehydrogenase (lipoamide) (EC 1.2.4.1), no gene assigned.
- S-Acetyldihydrolipoamide + CoA ⇌ Acetyl-CoA + Dihydrolipoamide in the cytosol. Pyruvate dehydrogenase (dihydrolipoamide) reversible (EC 2.3.1.12, 2.3.1.168), no gene assigned.
Subsystem: Gluconeogenesis

- Dihydrolipoamide + NAD+ → H+ + Lipoamide + NADH in the cytosol. Pyruvate dehydrogenase (dihydrolipoamide dehydrogenase) reversible (EC 1.8.1.4), encoded by ECOR50_cds_1741.
Subsystem: TCA cycle

- H2O + O2 + Phenethylamine → Hydrogen peroxide + Ammonium + Phenylacetaldehyde in the cytosol. Phenethylamine oxidase (EC 1.4.3.21, 1.4.3.22, 1.4.3.4, 1.4.3.6), no gene assigned.
- O2 + Phenylpyruvate → 2-Hydroxyphenylacetate + CO2 in the cytosol. Phenylpyruvate:oxygen oxidoreductase (hydroxylating,decarboxylating) (EC 1.13.11.27), encoded by ECOR50_cds_2770.
Subsystem: Phenylalanine metabolism

- O2 + L-Phenylalanine + Tetrahydromonapterin → Dihydromonapterin + H2O + L-Tyrosine in the cytosol. L Phenylalanine tetrahydrobiopterinoxygen oxidoreductase  Tetrahydromonapterin, no gene assigned.
Subsystem: Aromatic Compounds Degradation, Homogentisate pathway

- Alpha-D-Ribose 5-phosphate + Uracil → H2O + Pseudouridine 5 phosphate in the cytosol. Pseudouridylate synthase, encoded by ECOR50_cds_4512.
Subsystem: Translation

- H2O + L-Threonine O-3-phosphate ⇌ Phosphate + L-Threonine in the cytosol. Phospho-threonine phosphatase, no gene assigned.
Subsystem: Amino Acid Metabolism

- H+ + NADPH + Pyridoxal → NADP+ + Pyridoxine in the cytosol. Pyridoxine:NADP+ 4-oxidoreductase (EC 1.1.1.65), encoded by ECOR50_cds_4461.
Subsystem: Vitamin B6 metabolism

- H2O + Raffinose → D-Fructose + Melibiose in the cytosol. Raffinose hydrolyzing enzyme (EC 3.2.1.26), encoded by ECOR50_cds_0433.
Subsystem: Raffinose Metabolism

- ATP + D-Ribulose → ADP + H+ + D-Ribulose 5-phosphate in the cytosol. D-ribulokinase (D-ribulose) (EC 2.7.1.16, 2.7.1.47), encoded by ECOR50_cds_3765.
Subsystem: Pentose and glucuronate interconversions

- Isochorismate → Pyruvate + Salicylate in the cytosol. Salicylate synthase (EC 4.2.99.21), encoded by ECOR50_cds_4155.
Subsystem: siderophore biosynthesis

- 2 H+ + 2 Superoxide anion → Hydrogen peroxide + O2 in the periplasm. Superoxide dismutase (EC 1.15.1.1), encoded by ECOR50_cds_0307.
Subsystem: superoxide radicals degradation

- Acetyl-CoA + H2O + 2,3,4,5-Tetrahydrodipicolinate ⇌ CoA + N-Acetyl-L-2-amino-6-oxopimelate in the cytosol. L-2,3,4,5-tetrahydrodipicolinate N2-acetyltransferase (EC 2.3.1.-, 2.3.1.89), encoded by ECOR50_cds_2466.
Subsystem: Lysine biosynthesis

- L-Cysteine + 1-deoxy-D-xylulose + L-Tyrosine → 4-Hydroxy-benzyl alcohol + 4-Methyl-5-(2-hydroxyethyl)-thiazole + CO2 + H2O + 2 H+ + Ammonium + Pyruvate in the cytosol. THZSN, no gene assigned.
Subsystem: Thiamin Biosynthesis

- 2-Oxoglutarate + L-Tryptophan ⇌ L-Glutamate + Indolepyruvate in the cytosol. Tryptophan transaminase (EC 2.6.1.27), encoded by ECOR50_cds_3917.
Subsystem: Tryptophan metabolism

- H2O + UDP-N-acetyl-D-glucosamine ⇌ N-Acetyl-D-mannosamine + H+ + UDP in the cytosol. UDP-N-acetyl-D-glucosamine 2-epimerase (Hydrolysis) (EC 3.2.1.183, 5.1.3.14, 5.1.3.7), encoded by ECOR50_cds_1485.
Subsystem: Aminosugar metabolism